One subsystem of BiGGr 562_11479, a genome-scale metabolic model of Escherichia coli (genome 562.11479): 39 reactions and 11 genes.
The model file names no subsystems; reactions are grouped by the subsystem or pathway that their identifiers have in BiGG, VMH, KEGG or MetaCyc, so a group may be only a fragment of its pathway.

1. Glycerophosphodiester phosphodiesterase (Glycerophosphocholine), EC 3.1.4.2, 3.1.4.46
   choline alfoscerate + H2O => choline + sn-glycerol 3-phosphate(2-) + hydron  (cytosol)
   Genes: FHEAKKOM_02632

2. CDP-diacylglycerol synthetase (n-C16:0), EC 2.7.7.41
   CTP(4-) + hydron + 1,2-dihexadecanoyl-sn-glycerol-3-phosphate(2-) => CDP-dipalmitoyl-sn-glycerol(2-) + diphosphate(3-)  (cytosol)
   Genes: FHEAKKOM_01261

3. CDP-Diacylglycerol pyrophostatase (n-C16:0), EC 3.6.1.26
   CDP-dipalmitoyl-sn-glycerol(2-) + H2O => cytidine 5'-monophosphate(2-) + 2 hydron + 1,2-dihexadecanoyl-sn-glycerol-3-phosphate(2-)  (cytosol)
   Genes: FHEAKKOM_02109

4. aldose reductase (acetol)
   hydroxyacetone + hydron + NADH(2-) => (R)-propane-1,2-diol + NAD(1-)  (cytosol)
   Genes: FHEAKKOM_02077

5. Phosphatidate phosphatase (n-C16:0), EC 3.1.3.4
   H2O + 1,2-dihexadecanoyl-sn-glycerol-3-phosphate(2-) => 1,2-dipalmitoyl-sn-glycerol + phosphate  (cytosol)
   Genes: FHEAKKOM_00129

6. diacylglycerol kinase (n-C16:0), EC 2.7.1.107
   1,2-dipalmitoyl-sn-glycerol + ATP(4-) => ADP(3-) + hydron + 1,2-dihexadecanoyl-sn-glycerol-3-phosphate(2-)  (cytosol)
   Genes: FHEAKKOM_01972

7. Glycerophosphodiester phosphodiesterase (Glycerophosphoinositol), EC 3.1.4.44
   1-(sn-glycero-3-O-phosphonato)-1D-myo-inositol + H2O => sn-glycerol 3-phosphate(2-) + hydron + myo-inositol  (cytosol)
   Genes: FHEAKKOM_02632

8. Glycerophosphodiester phosphodiesterase (Glycerophosphocholine), EC 3.1.4.2, 3.1.4.46
   choline alfoscerate + H2O => choline + sn-glycerol 3-phosphate(2-) + hydron  (periplasm)
   Genes: FHEAKKOM_03993

9. Glycerophosphodiester phosphodiesterase (Glycerophosphoinositol), EC 3.1.4.44
   1-(sn-glycero-3-O-phosphonato)-1D-myo-inositol + H2O => sn-glycerol 3-phosphate(2-) + hydron + myo-inositol  (periplasm)
   Genes: FHEAKKOM_03993

10. Glycerophosphodiester phosphodiesterase (Glycerophosphoserine), EC 3.1.4.46
   sn-glycero-3-phosphoserine(1-) + H2O => sn-glycerol 3-phosphate(2-) + hydron + L-serine  (periplasm)
   Genes: FHEAKKOM_03993

11. Glycerophosphodiester phosphodiesterase (Glycerophosphoglycerol), EC 3.1.4.46
   sn-glycero-3-phosphoglycerol(1-) + H2O => sn-glycerol 3-phosphate(2-) + glycerol + hydron  (cytosol)
   Genes: FHEAKKOM_02632

12. Lysophospholipase L2 (2-acylglycerophosphoethanolamine, n-C14:0)
   PE(0:0/14:0) + H2O => glycerophosphatidylethanolamine + hydron + tetradecanoate  (cytosol)
   Genes: FHEAKKOM_02204

13. Glycerophosphodiester phosphodiesterase (Glycerophosphoethanolamine), EC 3.1.4.2, 3.1.4.46
   glycerophosphatidylethanolamine + H2O => ethanolaminium(1+) + sn-glycerol 3-phosphate(2-) + hydron  (cytosol)
   Genes: FHEAKKOM_02632

14. Phospholipase A1 (phosphatidylethanolamine, n-C16:0) (periplasm), EC 3.1.1.32
   H2O + 1,2-dihexadecanoyl-sn-glycero-3-phosphoethanolamine zwitterion => 2-hexadecanoyl-sn-glycero-3-phosphoethanolamine zwitterion + hydron + hexadecanoate  (periplasm)
   Genes: FHEAKKOM_02208

15. Lysophospholipase L2 (2-acylglycerophosphoethanolamine, n-C18:0), EC 3.1.1.5
   2-octadecanoyl-sn-glycero-3-phosphoethanolamine + H2O => glycerophosphatidylethanolamine + hydron + octadecanoate  (cytosol)
   Genes: FHEAKKOM_02204

16. 2-acyl-glycerophospho-ethanolamine acyltransferase (n-C18:0), EC 2.3.1.40
   2-octadecanoyl-sn-glycero-3-phosphoethanolamine + ATP(4-) + octadecanoate => adenosine 5'-monophosphate(2-) + 1,2-distearoylphosphatidylethanolamine zwitterion + diphosphate(3-)  (cytosol)
   Genes: FHEAKKOM_03402

17. Phospholipase A1 (phosphatidylethanolamine, n-C18:0) (periplasm), EC 3.1.1.32
   H2O + 1,2-distearoylphosphatidylethanolamine zwitterion => 2-octadecanoyl-sn-glycero-3-phosphoethanolamine + hydron + octadecanoate  (periplasm)
   Genes: FHEAKKOM_02208

18. Phosphatidate phosphatase (periplasmic, n-C14:0)
   H2O + 1,2-dimyrsitoylphosphatidate(2-) => 1,2 ditetradecanoylglycerol + phosphate  (periplasm)
   Genes: FHEAKKOM_00129

19. Phosphatidate phosphatase (periplasmic, n-C16:0), EC 3.1.3.4
   H2O + 1,2-dihexadecanoyl-sn-glycerol-3-phosphate(2-) => 1,2-dipalmitoyl-sn-glycerol + phosphate  (periplasm)
   Genes: FHEAKKOM_00129

20. Glycerophosphodiester phosphodiesterase (Glycerophosphoserine), EC 3.1.4.46
   sn-glycero-3-phosphoserine(1-) + H2O => sn-glycerol 3-phosphate(2-) + hydron + L-serine  (cytosol)
   Genes: FHEAKKOM_02632

21. Lysophospholipase L1 (2-acylglycerophosphoglycerol, n-C18:0) (periplasm)
   1-octadecanoyl-sn-glycero-3-phospho-(1'-sn-glycerol)(1-) + H2O => sn-glycero-3-phosphoglycerol(1-) + hydron + octadecanoate  (periplasm)
   Genes: FHEAKKOM_00907

22. Glycerophosphodiester phosphodiesterase (Glycerophosphoglycerol), EC 3.1.4.46
   sn-glycero-3-phosphoglycerol(1-) + H2O => sn-glycerol 3-phosphate(2-) + glycerol + hydron  (periplasm)
   Genes: FHEAKKOM_03993

23. Lysophospholipase L1 (2-acylglycerophosphoglycerol, n-C16:0) (periplasm)
   1-hexadecanoyl-sn-glycero-3-phospho-(1'-sn-glycerol)(1-) + H2O => sn-glycero-3-phosphoglycerol(1-) + hydron + hexadecanoate  (periplasm)
   Genes: FHEAKKOM_00907

24. Phospholipase A2 (phosphatidylethanolamine, n-C16:0) (periplasm)
   H2O + 1,2-dihexadecanoyl-sn-glycero-3-phosphoethanolamine zwitterion => 1-hexadecanoyl-sn-glycero-3-phosphoethanolamine zwitterion + hydron + hexadecanoate  (periplasm)
   Genes: FHEAKKOM_02208

25. Lysophospholipase L1 (2-acylglycerophosphoethanolamine, n-C16:0) (periplasm)
   1-hexadecanoyl-sn-glycero-3-phosphoethanolamine zwitterion + H2O => glycerophosphatidylethanolamine + hydron + hexadecanoate  (periplasm)
   Genes: FHEAKKOM_00907

26. Glycerophosphodiester phosphodiesterase (Glycerophosphoethanolamine), EC 3.1.4.2, 3.1.4.46
   glycerophosphatidylethanolamine + H2O => ethanolaminium(1+) + sn-glycerol 3-phosphate(2-) + hydron  (periplasm)
   Genes: FHEAKKOM_03993

27. Lysophospholipase L1 (2-acylglycerophosphotidate, n-C18:0) (periplasm), EC 3.1.1.5
   1-stearoyl-sn-glycero-3-phosphate(2-) + H2O => sn-glycerol 3-phosphate(2-) + hydron + octadecanoate  (periplasm)
   Genes: FHEAKKOM_00907

28. Lysophospholipase L1 (2-acylglycerophosphoethanolamine, n-C14:0) (periplasm)
   1-myristoyl-sn-glycero-3-phosphoethanolamine zwitterion + H2O => glycerophosphatidylethanolamine + hydron + tetradecanoate  (periplasm)
   Genes: FHEAKKOM_00907

29. Lysophospholipase L1 (2-acylglycerophosphoglycerol, n-C14:0) (periplasm)
   1-tetradecanoyl-sn-glycero-3-phospho-(1'-sn-glycerol)(1-) + H2O => sn-glycero-3-phosphoglycerol(1-) + hydron + tetradecanoate  (periplasm)
   Genes: FHEAKKOM_00907

30. Lysophospholipase L2 (2-acylglycerophosphoethanolamine, n-C16:0), EC 3.1.1.5
   2-hexadecanoyl-sn-glycero-3-phosphoethanolamine zwitterion + H2O => glycerophosphatidylethanolamine + hydron + hexadecanoate  (cytosol)
   Genes: FHEAKKOM_02204

31. 2-acyl-glycerophospho-ethanolamine acyltransferase (n-C16:0), EC 2.3.1.40
   2-hexadecanoyl-sn-glycero-3-phosphoethanolamine zwitterion + ATP(4-) + hexadecanoate => adenosine 5'-monophosphate(2-) + 1,2-dihexadecanoyl-sn-glycero-3-phosphoethanolamine zwitterion + diphosphate(3-)  (cytosol)
   Genes: FHEAKKOM_03402

32. Phospholipase A2 (phosphatidate, n-C16:0) (periplasm), EC 3.1.1.4
   H2O + 1,2-dihexadecanoyl-sn-glycerol-3-phosphate(2-) => 1-palmitoyl-sn-glycerol 3-phosphate(2-) + hydron + hexadecanoate  (periplasm)
   Genes: FHEAKKOM_02208

33. Lysophospholipase L1 (2-acylglycerophosphotidate, n-C16:0) (periplasm), EC 3.1.1.5
   1-palmitoyl-sn-glycerol 3-phosphate(2-) + H2O => sn-glycerol 3-phosphate(2-) + hydron + hexadecanoate  (periplasm)
   Genes: FHEAKKOM_00907

34. Lysophospholipase L1 (2-acylglycerophosphotidate, n-C12:0) (periplasm), EC 3.1.1.5
   1-lauroyl-sn-glycerol 3-phosphate(2-) + H2O => dodecanoate + sn-glycerol 3-phosphate(2-) + hydron  (periplasm)
   Genes: FHEAKKOM_00907

35. Lysophospholipase L1 (2-acylglycerophosphoethanolamine, n-C12:0) (periplasm)
   PE(12:0/0:0) + H2O => dodecanoate + glycerophosphatidylethanolamine + hydron  (periplasm)
   Genes: FHEAKKOM_00907

36. Phospholipase A2 (phosphatidylethanolamine, n-C18:0) (periplasm)
   H2O + 1,2-distearoylphosphatidylethanolamine zwitterion => 1-stearoyl-sn-glycero-3-phosphoethanolamine + hydron + octadecanoate  (periplasm)
   Genes: FHEAKKOM_02208

37. Lysophospholipase L1 (2-acylglycerophosphoethanolamine, n-C18:0) (periplasm)
   1-stearoyl-sn-glycero-3-phosphoethanolamine + H2O => glycerophosphatidylethanolamine + hydron + octadecanoate  (periplasm)
   Genes: FHEAKKOM_00907

38. diacylglycerol kinase (n-C14:0)
   1,2 ditetradecanoylglycerol + ATP(4-) => ADP(3-) + hydron + 1,2-dimyrsitoylphosphatidate(2-)  (cytosol)
   Genes: FHEAKKOM_01972

39. Phosphatidate phosphatase (n-C14:0)
   H2O + 1,2-dimyrsitoylphosphatidate(2-) => 1,2 ditetradecanoylglycerol + phosphate  (cytosol)
   Genes: FHEAKKOM_00129

Genes: FHEAKKOM_02632, FHEAKKOM_03993, FHEAKKOM_02204, FHEAKKOM_02208, FHEAKKOM_03402, FHEAKKOM_01261, FHEAKKOM_00129, FHEAKKOM_02109, FHEAKKOM_02077, FHEAKKOM_00907, FHEAKKOM_01972

Subsystem: Glycerophospholipid metabolism